EMBL GEMs Lysinibacillus fusiformis RB 21: genome-scale metabolic model of Lysinibacillus fusiformis RB 21
Built automatically with CarveMe from the RefSeq genome (Machado et al. 2018, PMID 30192979).

The model has 1528 reactions, 1067 metabolites and 859 genes. Metabolites by compartment: cytosol 725, extracellular space 175, periplasm 167.
The model file names no subsystems; reactions are grouped by the subsystem or pathway that their identifiers have in BiGG, VMH, KEGG or MetaCyc, so a group may be only a fragment of its pathway.

Subsystems (reactions, genes):
- Exchange and demand reactions: 177, 0
- Transport, Inner Membrane: 114, 52
- Cofactor and Prosthetic Group Biosynthesis: 111, 106
- Nucleotide Salvage Pathway: 97, 59
- Cell Envelope Biosynthesis: 92, 46
- Glycerophospholipid metabolism: 88, 12
- Transport: 83, 120
- Transport, Outer Membrane Porin: 79, 1
- Alternate Carbon Metabolism: 74, 72
- Membrane Lipid Metabolism: 48, 22
- Transport, extracellular: 47, 42
- Reactions with no subsystem: 25, 19
- Inorganic Ion Transport and Metabolism: 25, 13
- Arginine and proline metabolism: 21, 22
- Amino acids and related molecules: 20, 18
- Methionine Metabolism: 20, 12
- Tyrosine, Tryptophan, and Phenylalanine Metabolism: 20, 27
- Transport, Outer Membrane: 18, 1
- Purine and Pyrimidine Biosynthesis: 18, 19
- Valine, leucine, and isoleucine metabolism: 17, 16
- Glycolysis / Gluconeogenesis: 17, 21
- Oxidative Phosphorylation: 14, 17
- Nucleotides and nucleic acids: 13, 8
- Citric Acid Cycle: 13, 16
- Threonine and Lysine Metabolism: 13, 15
- Cysteine Metabolism: 12, 15
- Carbohydrates and related molecules: 12, 9
- Histidine metabolism: 11, 12
- Glycine and Serine Metabolism: 10, 12
- Folate Metabolism: 10, 9
- Alanine and Aspartate Metabolism: 8, 10
- 4 hydroxyphenylacetate catabolism: 7, 3
- Murein Recycling: 7, 7
- Valine, leucine and isoleucine degradation: 7, 9
- Anaplerotic Reactions: 7, 7
- Lipids: 6, 7
- Pyruvate metabolism: 6, 8
- Murein Biosynthesis: 6, 5
- Pentose phosphate pathway: 6, 5
- Coenzymes and prosthetic groups: 5, 4
- Amino Acid Metabolism: 5, 4
- Purine metabolism: 5, 6
- Nucleotide Metabolism: 4, 4
- TCA cycle: 4, 4
- Sulfur metabolism: 4, 2
- Nitrogen metabolism: 4, 2
- Pyrimidine metabolism: 4, 3
- Phosphate and sulfur: 4, 3
- Glutamate metabolism: 4, 4
- Vitamins and Cofactor Biosynthesis: 4, 3
- NAD Metabolism: 4, 2
- Fatty Acid Degradation: 3, 9
- Propanoate metabolism: 3, 6
- Glycerolipid metabolism: 3, 4
- Aromatic Compound degradation: 3, 1
- Membrane bioenergetics: 3, 7
- Pyrimidine catabolism: 3, 3
- Fatty acid activation: 3, 4
- Putative Transporters: 3, 1
- Galactose metabolism: 3, 0
- Glyoxylate and dicarboxylate metabolism: 3, 4
- Glyoxylate Metabolism: 3, 2
- Tyrosine metabolism: 2, 1
- Nucleotides: 2, 2
- ATP-driven transport: 2, 8
- Glycine, serine and threonine metabolism: 2, 3
- Alternate Carbon and Nitrogen source, Amines and Polyamines Metabolism: 2, 2
- Butanoate metabolism: 2, 3
- Other Amino Acid Metabolism: 2, 2
- Folate biosynthesis: 2, 2
- Riboflavin metabolism: 2, 3
- Polyprenyl Metabolism: 2, 1
- Methylglyoxal Metabolism: 2, 5
- Glycine, serine, alanine, and threonine metabolism: 2, 2
- Central Metabolism: 2, 3
- Channel-type facilitator: 2, 7
- Biomass and maintenance functions: 2, 3
- Respiration: 2, 2
- Ubiquinone and other terpenoid-quinone biosynthesis: 1, 1
- Benzoate degradation: 1, 2
- Urea cycle and metabolism of amino groups: 1, 1
- Vitamins & Cofactor Biosynthesis: 1, 1
- Alternate Carbon, Butanediol Metabolism: 1, 3
- Purine metabolism (De novo): 1, 2
- Stickland Reaction: 1, 1
- Redox Metabolism: 1, 1
- Phenylalanine, tyrosine and tryptophan biosynthesis: 1, 2
- Other function: 1, 1
- Fructose and mannose metabolism: 1, 1
- Methane metabolism: 1, 2
- Energy Metabolism: 1, 0
- Respiratory chain: 1, 0
- One carbon pool by folate: 1, 1
- Calvin cycle/Pentose phosphate pathway: 1, 0
- Glutathione metabolism: 1, 2
- Terpenoid backbone biosynthesis: 1, 1
- Photosynthesis: 1, 1
- Inositol phosphate metabolism: 1, 0
- 1 2 Propanediol Catabolism: 1, 1
- Inositol Metabolism: 1, 2
- Nicotinate and nicotinamide metabolism: 1, 1
- Photorespiration/Glyoxylate Degredation: 1, 1
- Alanine, aspartate and glutamate metabolism: 1, 1
- Oxidoreduction of electron transfer metabolites: 1, 1
- SUCC transport: 1, 1
- Lipopolysaccharide biosynthesis: 1, 1
- Cofactor and Prosthetic Group Metabolism: 1, 4
- Tryptophan metabolism: 1, 4
- Aminosugar metabolism: 1, 1
- UREA CYCLE: 1, 7
- Aromatic Compounds Degradation, Toluene Pathway: 1, 0

Biomass reaction Biomass reaction: 0.000215957 10-Formyltetrahydrofolate + 0.497466 L-Alanine + 0.000215957 S-Adenosyl-L-methionine + 0.286451 L-Arginine + 0.233442 L-Asparagine + 0.233442 L-Aspartate + 52.4155 ATP + 0.00504062 Calcium + 0.00504062 Chloride + 0.000557809 Coenzyme A + 9.68419e-05 Co2+ + 0.129292 CTP + 0.000686609 Cu2+ + 0.0886878 L-Cysteine + 0.0253397 DATP + 0.0261638 DCTP + 0.0261638 DGTP + 0.0253397 DTTP + 0.000215957 Flavin adenine dinucleotide oxidized + 0.00650293 Fe2+ + 0.00756142 Fe3+ + 0.254849 L-Glutamine + 0.254849 L-Glutamate + 0.59329 Glycine + 0.208303 GTP + 47.0666 H2O + 0.0917461 L-Histidine + 0.281354 L-Isoleucine + 0.189029 Potassium + 0.436303 L-Leucine + 0.332324 L-Lysine + 0.148832 L-Methionine + 0.00840103 Magnesium + 0.000215957 5,10-Methylenetetrahydrofolate + 0.000669178 Mn2+ + 9.68419e-05 Menaquinol 8 + 0.00177318 Nicotinamide adenine dinucleotide + 0.000432883 Nicotinamide adenine dinucleotide phosphate + 0.179414 L-Phenylalanine + 0.214074 L-Proline + 0.000215957 Pyridoxal 5'-phosphate + 0.000215957 Riboflavin + 0.208977 L-Serine + 0.004201 Sulfate + 0.000215957 5,6,7,8-Tetrahydrofolate + 0.000215957 Thiamine diphosphate + 0.245675 L-Threonine + 0.0550478 L-Tryptophan + 0.133541 L-Tyrosine + 0.0968419 Undecaprenyl-diphospho-N-acetylmuramoyl-(N-acetylglucosamine)-L-ala-D-glu-meso-2,6-diaminopimeloyl-D-ala-D-ala + 0.139553 UTP + 0.409798 L-Valine + 0.000330231 Zinc => 52.2462 ADP + 52.2462 H+ + 52.242 Phosphate + 0.749462 Diphosphate